Path2Models BMID000000140502: Riboflavin metabolism
Organism: Streptococcus thermophilus (strain ATCC BAA-491 / LMD-9)
4 reactions and 3 genes.
The model assigns no subsystems; reactions are grouped by the KEGG pathway of their KEGG reaction, so a group may be only a fragment of its pathway. Arrows are two-way because the pipeline did not curate directions.

1. ATP:FMN adenylyltransferase, EC 2.7.7.2
   H(+) + ATP + flavin mononucleotide <-> diphosphate(3-) + FAD  (intracellular)
   Genes: STER_1001

2. ATP:riboflavin 5'-phosphotransferase, EC 2.7.1.26
   H(+) + flavin mononucleotide + ADP <-> riboflavin + ATP  (intracellular)
   Genes: STER_1001 or MetaCyc_GJ9F_1001_MONOMER

3. CTP:riboflavin 5'-phosphotransferase, EC 2.7.1.161
   H(+) + CDP + flavin mononucleotide <-> riboflavin + CTP(3-)  (intracellular)
   Genes: STER_1001

4. FMNH2:NADP+ oxidoreductase, EC 1.5.1.-, 1.5.1.29, 1.5.1.38, 1.5.1.39
   2 H(+) + flavin mononucleotide + NADPH <-> FMNH2 + NADP(+)  (intracellular)
   Genes: MetaCyc_GJ9F_1106_MONOMER

Genes: STER_1001, MetaCyc_GJ9F_1001_MONOMER, MetaCyc_GJ9F_1106_MONOMER